sulfate activation for sulfonation in an organism or community that the file does not name
Subsystem of iCV785 (rpazuki/Organisms-Of-Interest), a genome-scale metabolic model of an organism or community that the file does not name. It holds 3 reactions and 4 genes.

reaction | equation | compartment | EC | gene rule | PMID
SULFATE-ADENYLYLTRANS-RXN | ATP + H+ + sulfate => adenosine 5'-phosphosulfate + diphosphate | cytosol | 2.7.7.4 | Rhimi1_1_218629 | -
ADENYLYLSULFKIN-RXN | adenosine 5'-phosphosulfate + ATP => ADP + phosphoadenosine-5'-phosphosulfate + H+ | cytosol | 2.7.1.25 | Rhimi1_1_210066 | -
SULFATE-ADENYLYLTRANS(ADP)-RXN | ADP + H+ + sulfate => adenosine 5'-phosphosulfate + phosphate | cytosol | - | Rhimi1_1_247725 or Rhimi1_1_70347 | -